# Cardiolipin Biosynthesis CL(10:0/i-17:0/i-18:0/i-20:0) (PW183709)

Organism: Homo sapiens
Category: Metabolic

## Summary
Cardiolipin (CL) is an important component of the inner mitochondrial membrane where it constitutes about 20% of the total lipid composition. It is essential for the optimal function of numerous enzymes that are involved in mitochondrial energy metabolism (Wikipedia). Cardiolipin biosynthesis occurs mainly in the mitochondria, but there also exists an alternative synthesis route for CDP-diacylglycerol that takes place in the endoplasmic reticulum. This second route may supplement this pathway. All membrane-localized enzymes are coloured dark green in the image. First, dihydroxyacetone phosphate (or glycerone phosphate) from glycolysis is used by the cytosolic enzyme glycerol-3-phosphate dehydrogenase [NAD(+)] to synthesize sn-glycerol 3-phosphate. Second, the mitochondrial outer membrane enzyme glycerol-3-phosphate acyltransferase esterifies an acyl-group to the sn-1 position of sn-glycerol 3-phosphate to form 1-acyl-sn-glycerol 3-phosphate (lysophosphatidic acid or LPA). Third, the enzyme 1-acyl-sn-glycerol-3-phosphate acyltransferase converts LPA into phosphatidic acid (PA or 1,2-diacyl-sn-glycerol 3-phosphate) by esterifying an acyl-group to the sn-2 position of the glycerol backbone. PA is then transferred to the inner mitochondrial membrane to continue cardiolipin synthesis. Fourth, magnesium-dependent phosphatidate cytidylyltransferase catalyzes the conversion of PA into CDP-diacylglycerol. Fifth, CDP-diacylglycerol--glycerol-3-phosphate 3-phosphatidyltransferase synthesizes phosphatidylglycerophosphate (PGP). Sixth, phosphatidylglycerophosphatase and protein-tyrosine phosphatase dephosphorylates PGP to form phosphatidylglycerol (PG). Last, cardiolipin synthase catalyzes the synthesis of cardiolipin by transferring a phosphatidyl group from a second CDP-diacylglycerol to PG. It requires a divalent metal cation cofactor.

## Reactions among these elements
1. Dihydroxyacetone phosphate + NADH => Glycerol 3-phosphate + NAD; catalysed by Glycerol-3-phosphate dehydrogenase [NAD(+)], cytoplasmic (GPD1)
2. Decanoyl-CoA + Glycerol 3-phosphate => Coenzyme A + LysoPA(10:0/0:0); catalysed by Glycerol-3-phosphate acyltransferase (GPAM), glycerol-3-phosphate acyltransferase
3. LysoPA(10:0/0:0) + Isoheptadecanoyl-CoA => Coenzyme A + PA(10:0/i-17:0); catalysed by 1-Acyl-sn-glycerol-3-phosphate acyltransferase epsilon

## Proteins
Glycerol-3-phosphate dehydrogenase [NAD(+)], cytoplasmic (GPD1, P21695); 1-Acyl-sn-glycerol-3-phosphate acyltransferase epsilon (AGPAT5, Q9NUQ2); Phosphatidate cytidylyltransferase 2 (CDS2, O95674); CDP-diacylglycerol--glycerol-3-phosphate 3-phosphatidyltransferase, mitochondrial (PGS1, Q32NB8); Phosphatidylglycerophosphatase and protein-tyrosine phosphatase 1 (PTPMT1, Q8WUK0); Cardiolipin synthase (CRLS1, Q9UJA2); Glycerol-3-phosphate acyltransferase

## Genes in the diagram
GPAM

## Metabolites
CDP-DG(i-18:0/i-20:0); Coenzyme A; Cytidine monophosphate; Cytidine triphosphate; Decanoyl-CoA; Dihydroxyacetone phosphate; Glycerol 3-phosphate; Hydrogen Ion; Isoheptadecanoyl-CoA; LysoPA(10:0/0:0); NAD; NADH; PA(10:0/i-17:0); PG(16:0/16:0); Phosphate; Pyrophosphate; Water

## References
PMID 16678169, PMID 21173190, PMID 22409430, PMID 18238778, PMID 16460752